Sulfur metabolism - Streptococcus salivarius NCTC 8618
KEGG pathway strs00920
Organism: Streptococcus salivarius NCTC 8618 (Prokaryotes > Bacteria > Bacilli > Streptococcus)
Projected from a reference pathway through KEGG orthologs, so not all of it need apply to this organism.
Class: Metabolism > Energy metabolism

[Cysteine biosynthesis, serine => cysteine (module M00021, complete in this genome)]
1) L-Serine => O-Acetyl-L-serine. L-Serine + Acetyl-CoA <=> O-Acetyl-L-serine + CoA (R00586, EC 2.3.1.30). Catalysed by serine O-acetyltransferase: SSAL8618_00570.
2) O-Acetyl-L-serine + Hydrogen sulfide => L-Cysteine. O-Acetyl-L-serine + Hydrogen sulfide <=> L-Cysteine + Acetate (R00897, EC 2.5.1.47). Catalysed by cysteine synthase: SSAL8618_01990.

[Further reactions]
  3'-Phosphoadenylyl sulfate => Adenylyl sulfate. 3'-Phosphoadenylyl sulfate + H2O <=> Adenylyl sulfate + Orthophosphate (R00508, EC 3.1.3.7). Catalysed by bifunctional oligoribonuclease and PAP phosphatase NrnA: SSAL8618_06225.
  O-Succinyl-L-homoserine + Hydrogen sulfide => Succinate + L-Homocysteine. O-Succinyl-L-homoserine + Hydrogen sulfide <=> L-Homocysteine + Succinate (R01288, EC 2.5.1.48). Catalysed by cystathionine gamma-synthase: SSAL8618_01920.
  L-Homoserine => O-Succinyl-L-homoserine. Succinyl-CoA + L-Homoserine <=> CoA + O-Succinyl-L-homoserine (R01777, EC 2.3.1.46). Catalysed by homoserine O-succinyltransferase/O-acetyltransferase: SSAL8618_04600.

[Modules complete in this genome]
  Cysteine biosynthesis, serine => cysteine (M00021)
